AGORA2 Bacillus cereus FRI 35: Ubiquinone and other terpenoid-quinone biosynthesis
Organism: Bacillus cereus FRI 35
26 reactions and 16 genes.

reaction | equation | compartment | EC | gene rule | PMID
Chorismate pyruvate lyase | chorismate => 4-hydroxybenzoate + Pyruvate | cytosol | 4.1.3.40 | - | -
Hydroxybenzoate octaprenyltransferase | 4-hydroxybenzoate + all-trans-Octaprenyl diphosphate => 3-Octaprenyl-4-hydroxybenzoate + Diphosphate | cytosol | 2.5.1.39 | - | -
Octaprenyl-hydroxybenzoate decarboxylase | 3-Octaprenyl-4-hydroxybenzoate + proton => 2-Octaprenylphenol + Carbon dioxide | cytosol | 4.1.1.- | - | -
2-Octaprenylphenol hydroxylase (anaerobic) | 2-Octaprenylphenol + 2 ATP + 3 Water + Nicotinamide adenine dinucleotide => 2-Octaprenyl-6-hydroxyphenol + 2 ADP + 3 proton + Nicotinamide adenine dinucleotide - reduced + 2 hydrogenphosphate | cytosol | - | - | -
2-octaprenyl-6-hydroxyphenol methylase | 2-Octaprenyl-6-hydroxyphenol + S-Adenosyl-L-methionine => 2-Octaprenyl-6-methoxyphenol + S-Adenosyl-L-homocysteine + proton | cytosol | 2.1.1.222, 2.1.1.64 | WP_000428858.1 or BCK_RS02290 | -
2-octaprenyl-6-methoxyphenol hydroxylase (anaerobic) | 2-Octaprenyl-6-methoxyphenol + 2 ATP + 3 Water + Nicotinamide adenine dinucleotide => 2-Octaprenyl-6-methoxy-1,4-benzoquinol + 2 ADP + 3 proton + Nicotinamide adenine dinucleotide - reduced + 2 hydrogenphosphate | cytosol | 1.14.13.- | - | -
2-Octaprenyl-6-methoxy-benzoquinol methylase | 2-Octaprenyl-6-methoxy-1,4-benzoquinol + S-Adenosyl-L-methionine => 2-Octaprenyl-3-methyl-6-methoxy- 1,4-benzoquinol + S-Adenosyl-L-homocysteine + proton | cytosol | 2.1.1.201 | - | -
2-Octaprenyl-3-methyl-6-methoxy-1,4-benzoquinol hydroxylase (anaerobic) | 2-Octaprenyl-3-methyl-6-methoxy- 1,4-benzoquinol + 2 ATP + 3 Water + Nicotinamide adenine dinucleotide => 2-Octaprenyl-3-methyl-5-hydroxy-6-methoxy-1,4-benzoquinol + 2 ADP + 3 proton + Nicotinamide adenine dinucleotide - reduced + 2 hydrogenphosphate | cytosol | 1.14.13.- | - | -
3-Dimethylubiquinonol 3-methyltransferase | 2-Octaprenyl-3-methyl-5-hydroxy-6-methoxy-1,4-benzoquinol + S-Adenosyl-L-methionine => S-Adenosyl-L-homocysteine + proton + Ubiquinol-8 | cytosol | 2.1.1.64 | - | -
S-adenosylmethione,2-demthylmenaquinone methyltransferase (menaquinone 7) | S-Adenosyl-L-homocysteine + Menaquinol 7 + Nicotinamide adenine dinucleotide phosphate => 2-Demethylmenaquinone 7 + S-Adenosyl-L-methionine + Nicotinamide adenine dinucleotide phosphate - reduced | cytosol | - | - | -
1,4-dihydroxy-2-naphthoate polyprenyltransferase | 2-Demethylmenaquinone 7 + Carbon dioxide + Nicotinamide adenine dinucleotide - reduced + Diphosphate => 1,4-Dihydroxy-2-naphthoate + all-trans-Heptaprenyl diphosphate + Nicotinamide adenine dinucleotide | cytosol | 2.5.1.74 | - | -
1,4-dihydroxy-2-naphthoate octaprenyltransferase (EC 2.5.1.74) | 1,4-Dihydroxy-2-naphthoate + Phytyl diphosphate <=> Carbon dioxide + Demethylphylloquinone + proton + Diphosphate | cytosol | 2.5.1.74 | WP_000425748.1 | -
2-heptaprenyl-1,4-naphthoquinone methyltransferase (EC 2.1.1.163) | S-Adenosyl-L-methionine + Demethylphylloquinone <=> S-Adenosyl-L-homocysteine + proton + phylloquinone | cytosol | 2.1.1.- | (BCK_RS05160 or BCK_RS19040) or (WP_000428858.1 or BCK_RS02290) | -
1,4-dihydroxy-2-naphthoate octaprenyltransferase | 1,4-Dihydroxy-2-naphthoate + all-trans-Octaprenyl diphosphate => 2-Demethylmenaquinone 8 + Carbon dioxide + proton + Diphosphate | cytosol | - | 1217984.3.2193.peg | -
S-adenosylmethione:2-demthylmenaquinone methyltransferase (menaquinone 8) | 2-Demethylmenaquinone 8 + S-Adenosyl-L-methionine => S-Adenosyl-L-homocysteine + proton + Menaquinone 8 | cytosol | - | BCK_RS05160 or BCK_RS19040 | -
1,4-dihydroxy-2-naphthoate octaprenyltransferase | 1,4-Dihydroxy-2-naphthoate + proton + all-trans-Octaprenyl diphosphate => 2-Demethylmenaquinol 8 + Carbon dioxide + Diphosphate | cytosol | 2.5.1.74 | WP_000425748.1 | -
S-adenosylmethione:2-demthylmenaquinole methyltransferase (menaquinone 8) | 2-Demethylmenaquinol 8 + S-Adenosyl-L-methionine => S-Adenosyl-L-homocysteine + proton + Menaquinol 8 | cytosol | 2.1.1.163 | - | -
2 succinyl 6 hydroxy 2 4 cyclohexadiene 1 carboxylate synthase | 2-Oxoglutarate + proton + Isochorismate <=> 2-Succinyl-6-hydroxy-2,4-cyclohexadiene-1-carboxylate + Carbon dioxide + Pyruvate | cytosol | 4.2.99.20, 2.2.1.9 | - | -
O-succinylbenzoate-CoA synthase | 2-Succinyl-6-hydroxy-2,4-cyclohexadiene-1-carboxylate => Water + o-Succinylbenzoate | cytosol | 4.2.1.- | 1217984.3.2199.peg | -
o-succinylbenzoate-CoA ligase | ATP + Coenzyme A + o-Succinylbenzoate => AMP + Diphosphate + O-Succinylbenzoyl-CoA | cytosol | 6.2.1.26 | 1217984.3.2198.peg | -
1,4-dihydroxy-2-naphthoyl-CoA synthase | proton + O-Succinylbenzoyl-CoA => 1,4-Dihydroxy-2-naphthoyl-CoA + Water | cytosol | - | BCK_RS11510 or (WP_000775445.1 or BCK_RS22690) | -
1,4-dihydroxy-2-naphthoyl-CoA hydrolase | 1,4-Dihydroxy-2-naphthoyl-CoA + Water => Coenzyme A + 1,4-Dihydroxy-2-naphthoate + proton | cytosol | - | 1217984.3.2157.peg | -
naphthoate synthase | O-Succinylbenzoyl-CoA => Coenzyme A + 1,4-Dihydroxy-2-naphthoate | cytosol | 4.1.3.36 | 1217984.3.2197.peg | -
isochorismate synthase | chorismate <=> Isochorismate | cytosol | 5.4.99.6 | 1217984.3.2194.peg | -
2-succinyl-5-enolpyruvyl-6-hydroxy-3-cyclohexene-1-carboxylic-acid synthase | 2-Oxoglutarate + proton + Isochorismate => 2-Succinyl-5-enolpyruvyl-6-hydroxy-3-cyclohexene-1-carboxylate + Carbon dioxide | cytosol | 2.2.1.9 | 1217984.3.2195.peg | -
2-succinyl-6-hydroxy-2,4-cyclohexadiene-1-carboxylate synthase | 2-Succinyl-5-enolpyruvyl-6-hydroxy-3-cyclohexene-1-carboxylate => 2-Succinyl-6-hydroxy-2,4-cyclohexadiene-1-carboxylate + Pyruvate | cytosol | 4.2.99.20 | 1217984.3.2196.peg | -